Streptococcus_danieliae_DSM22233.comb (thh32/MiMiC2): 9-cis, 11-trans-octadecadienoyl-CoA degradation (isomerase-dependent, yeast)
Organism: Streptococcus danieliae
18 reactions and 1 gene.
The model file names no subsystems; reactions are grouped by the subsystem or pathway that their identifiers have in BiGG, VMH, KEGG or MetaCyc, so a group may be only a fragment of its pathway.

- CoA + 3alpha,7alpha-Dihydroxy-5beta-24-oxocholestanoyl-CoA => Propionyl-CoA + Chenodeoxyglycocholoyl-CoA in the cytosol. acetyl-CoA C-acyltransferase, putative / 3-ketoacyl-CoA thiolase, putative (EC 2.3.1.16), encoded by NODE_26_length_3378_cov_1.158134_1367_396.
- Acetyl-CoA + Propionyl-CoA <=> CoA + 2-Methylacetoacetyl-CoA in the cytosol. acetyl-CoA:propanoyl-CoA 2-C-acetyltransferase (EC 2.3.1.16), encoded by NODE_26_length_3378_cov_1.158134_1367_396.
- CoA + Benzoyl acetyl-CoA <=> H+ + Acetyl-CoA + Benzoyl-CoA in the cytosol. rxn03796 (EC 2.3.1.16), encoded by NODE_26_length_3378_cov_1.158134_1367_396.
- Acetyl-CoA + Butyryl-CoA <=> CoA + 3-Oxohexanoyl-CoA in the cytosol. butanoyl-CoA:acetyl-CoA C-butanoyltransferase (EC 2.3.1.16, 2.3.1.9), encoded by NODE_26_length_3378_cov_1.158134_1367_396.
- Acetyl-CoA + Octanoyl-CoA <=> CoA + 3-Oxodecanoyl-CoA in the cytosol. Octanoyl-CoA:acetyl-CoA C-acyltransferase (EC 2.3.1.16), encoded by NODE_26_length_3378_cov_1.158134_1367_396.
- Acetyl-CoA + Myristoyl-CoA <=> CoA + 3-Oxopalmitoyl-CoA in the cytosol. myristoyl-CoA:acetylCoA C-myristoyltransferase (EC 2.3.1.16), encoded by NODE_26_length_3378_cov_1.158134_1367_396.
- Acetyl-CoA + Decanoyl-CoA <=> CoA + 3-Oxododecanoyl-CoA in the cytosol. Decanoyl-CoA:acetyl-CoA C-acyltransferase (EC 2.3.1.16), encoded by NODE_26_length_3378_cov_1.158134_1367_396.
- Acetyl-CoA + Hexanoyl-CoA <=> CoA + 3-Oxooctanoyl-CoA in the cytosol. Hexanoyl-CoA:acetyl-CoA C-acyltransferase (EC 2.3.1.16), encoded by NODE_26_length_3378_cov_1.158134_1367_396.
- Acetyl-CoA + Acyl-CoA <=> CoA + 3-Oxoacyl-CoA in the cytosol. Acyl-CoA:acetyl-CoA C-acyltransferase (EC 2.3.1.16), encoded by NODE_26_length_3378_cov_1.158134_1367_396.
- Acetyl-CoA + Lauroyl-CoA <=> CoA + 3-Oxotetradecanoyl-CoA in the cytosol. Lauroyl-CoA:acetyl-CoA C-acyltransferase (EC 2.3.1.16), encoded by NODE_26_length_3378_cov_1.158134_1367_396.
- Acetyl-CoA + OPC6-CoA <=> CoA + 3-Oxo-OPC8-CoA in the cytosol. rxn07681 (EC 2.3.1.16), encoded by NODE_26_length_3378_cov_1.158134_1367_396.
- Acetyl-CoA + OPC4-CoA <=> CoA + 3-Oxo-OPC6-CoA in the cytosol. rxn07685 (EC 2.3.1.16), encoded by NODE_26_length_3378_cov_1.158134_1367_396.
- Acetyl-CoA + (+)-7-Isojasmonic acid CoA <=> CoA + 3-Oxo-OPC4-CoA in the cytosol. rxn07689 (EC 2.3.1.16), encoded by NODE_26_length_3378_cov_1.158134_1367_396.
- Acetyl-CoA + (4Z,7Z,10Z,13Z,16Z,19Z)-Docosahexaenoyl-CoA <=> CoA + (6Z,9Z,12Z,15Z,18Z,21Z)-3-Oxotetracosahexa-6,9,12,15,18,21-enoyl-CoA in the cytosol. rxn07727 (EC 2.3.1.16), encoded by NODE_26_length_3378_cov_1.158134_1367_396.
- Acetyl-CoA + (4Z,7Z,10Z,13Z,16Z)-Docosapentaenoyl-CoA <=> CoA + (6Z,9Z,12Z,15Z,18Z)-3-Oxotetracosapenta-6,9,12,15,18-enoyl-CoA in the cytosol. rxn07743 (EC 2.3.1.16), encoded by NODE_26_length_3378_cov_1.158134_1367_396.
- CoA + 7-Methyl-3-oxo-6-octenoyl-CoA <=> Acetyl-CoA + 5-Methylhex-4-enoyl-CoA in the cytosol. 7-methyl-3-oxo-6-octenoyl-CoA:acetyl-CoA C-acyltransferase (EC 2.3.1.16), encoded by NODE_26_length_3378_cov_1.158134_1367_396.
- CoA + 5-Methyl-3-oxo-4-hexenoyl-CoA <=> H+ + Acetyl-CoA + Dimethylacryloyl-CoA in the cytosol. 3-methylcrotonyl-CoA:acetyl-CoA C-acyltransferase (EC 2.3.1.16), encoded by NODE_26_length_3378_cov_1.158134_1367_396.
- CoA + 3-Oxostearoyl-CoA => H+ + Acetyl-CoA + Palmitoyl-CoA in the cytosol. 3-ketoacyl-CoA thiolase (EC 2.3.1.16), encoded by NODE_26_length_3378_cov_1.158134_1367_396.